Histidine metabolism in an organism or community that the file does not name
Subsystem of CS_bin_15_pep (JianfengLiu1/Biohydrogen_GEMs_iMeta), a genome-scale metabolic model of an organism or community that the file does not name. It holds 11 reactions and 5 genes.
The model file names no subsystems; reactions are grouped by the subsystem or pathway that their identifiers have in BiGG, VMH, KEGG or MetaCyc, so a group may be only a fragment of its pathway.

reaction | equation | compartment | EC | gene rule | PMID
Phosphoribosylpyrophosphate synthetase | ATP + Alpha-D-Ribose 5-phosphate ⇌ AMP + H+ + 5-Phospho-alpha-D-ribose 1-diphosphate | cytosol | 2.7.6.1 | CS_bin_15_GM001099 | -
ATP phosphoribosyltransferase | ATP + 5-Phospho-alpha-D-ribose 1-diphosphate → 1-(5-Phosphoribosyl)-ATP + Diphosphate | cytosol | 2.4.2.17 | - | -
1-(5-phosphoribosyl)-5-[(5-phosphoribosylamino)methylideneamino)imidazole-4-carboxamide isomerase | 1-(5-Phosphoribosyl)-5-[(5-phosphoribosylamino)methylideneamino]imidazole-4-carboxamide ⇌ 5-[(5-phospho-1-deoxyribulos-1-ylamino)methylideneamino]-1-(5-phosphoribosyl)imidazole-4-carboxamide | cytosol | 5.3.1.16 | - | -
Imidazole-glycerol-3-phosphate synthase | 5-[(5-phospho-1-deoxyribulos-1-ylamino)methylideneamino]-1-(5-phosphoribosyl)imidazole-4-carboxamide + L-Glutamine → D-erythro-1-(Imidazol-4-yl)glycerol 3-phosphate + 5-Amino-1-(5-Phospho-D-ribosyl)imidazole-4-carboxamide + L-Glutamate + H+ | cytosol | 2.4.2.-, 4.1.3.-, 4.3.2. | - | -
Histidinol-phosphate transaminase | 3-(Imidazol-4-yl)-2-oxopropyl phosphate + L-Glutamate → L-Histidinol phosphate + 2-Oxoglutarate | cytosol | 2.6.1.9 | - | -
Histidinol-phosphatase, cytosol | H2O + H+ + L-Histidinol phosphate → L-Histidinol + Phosphate | cytosol | 3.1.3.15 | - | -
Histidinol dehydrogenase | L-Histidinol + H2O + 2 Nicotinamide adenine dinucleotide → 3 H+ + L-Histidine + 2 Nicotinamide adenine dinucleotide - reduced | cytosol | 1.1.1.23 | - | -
Histidase r | L-Histidine → Ammonium + Urocanate | cytosol | 4.3.1.3 | CS_bin_15_GM002065 | -
Urocanase | H2O + Urocanate → 4-Imidazolone-5-propanoate | cytosol | 4.2.1.49 | CS_bin_15_GM001835 | -
Imidazolonepropionase | 4-Imidazolone-5-propanoate + H2O → N-Formimidoyl-L-glutamate | cytosol | 3.5.2.7 | CS_bin_15_GM000981 | -
Formimidoyltransferase cyclodeaminase | N-Formimidoyl-L-glutamate + 5,6,7,8-Tetrahydrofolate → 5-Formiminotetrahydrofolate + L-Glutamate | cytosol | 2.1.2.5, 4.3.1.4 | CS_bin_15_GM000980 | -

Genes: CS_bin_15_GM000980, CS_bin_15_GM002065, CS_bin_15_GM000981, CS_bin_15_GM001099, CS_bin_15_GM001835